De Novo Triacylglycerol Biosynthesis TG(15:0/18:2(9Z,12Z)/20:4(8Z,11Z,14Z,17Z)) (SMP0088913, PW089932)

Organism: Rattus norvegicus
Category: Metabolite Pathway / Metabolic
Propagated by homology from SMP0017324

Reactions
1. NADH + Dihydroxyacetone phosphate + Hydrogen Ion => NAD + Glycerol 3-phosphate; catalysed by Glycerol-3-phosphate dehydrogenase [NAD(+)], cytoplasmic (Gpd1l)
2. Pentadecanoyl-CoA + Glycerol 3-phosphate => Coenzyme A + LPA(15:0/0:0); catalysed by Glycerol-3-phosphate acyltransferase 2, mitochondrial (Gpat2)
3. Transport: LPA(15:0/0:0) [Mitochondrial Outer Membrane] => LPA(15:0/0:0) [Endoplasmic Reticulum Membrane]
4. Linoleoyl-CoA + LPA(15:0/0:0) => Coenzyme A + PA(15:0/18:2(9Z,12Z)); catalysed by 1-acylglycerol-3-phosphate O-acyltransferase 1
5. Water + PA(15:0/18:2(9Z,12Z)) => DG(15:0/18:2(9Z,12Z)/0:0) + Phosphate; catalysed by Lipin 2
6. DG(15:0/18:2(9Z,12Z)/0:0) + Eicosatetraenoyl-CoA => Coenzyme A + TG(15:0/18:2(9Z,12Z)/20:4(8Z,11Z,14Z,17Z)); catalysed by Diacylglycerol O-acyltransferase (Dgat1)

Linked pathways
Glycolysis via Dihydroxyacetone phosphate

Proteins
Glycerol-3-phosphate dehydrogenase [NAD(+)] (Gpd1l, D3ZAP9); Glycerol-3-phosphate acyltransferase 2, mitochondrial (Gpat2, D3ZI76); 1-acylglycerol-3-phosphate O-acyltransferase 1; Lipin 2; Diacylglycerol O-acyltransferase 1 (Dgat1, Q9ERM3)

Metabolites
Coenzyme A; DG(15:0/18:2(9Z,12Z)/0:0); Dihydroxyacetone phosphate; Eicosatetraenoyl-CoA; Glycerol 3-phosphate; Hydrogen Ion; LPA(15:0/0:0); Linoleoyl-CoA; NAD; NADH; PA(15:0/18:2(9Z,12Z)); Pentadecanoyl-CoA; Phosphate; TG(15:0/18:2(9Z,12Z)/20:4(8Z,11Z,14Z,17Z)); Water

Summary
A triglyceride (TG, triacylglycerol, TAG, or triacylglyceride) is an ester derived from glycerol and three fatty acids. Triglycerides are the main constituents of body fat in humans and other animals, as well as vegetable fat. They are also present in the blood to enable the bidirectional transference of adipose fat and blood glucose from the liver, and are a major component of human skin oils (Wikipedia). De novo biosynthesis of triglycerides is also known as the phosphatidic acid pathway, and it is mainly associated with the liver and adipose tissue. All membrane-localized enzymes are coloured dark green in the image. First, dihydroxyacetone phosphate (or glycerone phosphate) from glycolysis is used by the cytosolic enzyme glycerol-3-phosphate dehydrogenase [NAD(+)] to synthesize sn-glycerol 3-phosphate. Second, the mitochondrial outer membrane enzyme glycerol-3-phosphate acyltransferase esterifies an acyl-group to the sn-1 position of sn-glycerol 3-phosphate to form 1-acyl-sn-glycerol 3-phosphate (lysophosphatidic acid or LPA). The next three steps are localized to the endoplasmic reticulum membrane. The enzyme 1-acyl-sn-glycerol-3-phosphate acyltransferase converts LPA into phosphatidic acid (1,2-diacyl-sn-glycerol 3-phosphate) by esterifying an acyl-group to the sn-2 position of the glycerol backbone. Next, magnesium-dependent phosphatidate phosphatase catalyzes the conversion of phosphatidic acid into diacylglycerol. Last, the enzyme diacylglycerol O-acyltransferase synthesizes triacylglycerol from diacylglycerol and a fatty acyl-CoA.

References
PMID 15057822, PMID 22673903